Glycerolipid metabolism in Xylanibacter rarus
Subsystem of 1676614.3 (emmamglass/ProbioticsAndWomensHealth), a genome-scale metabolic model of Xylanibacter rarus. It holds 4 reactions and 7 genes.
The model file names no subsystems; reactions are grouped by the subsystem or pathway that their identifiers have in BiGG, VMH, KEGG or MetaCyc, so a group may be only a fragment of its pathway.
Identifiers like bfb:VU15_04370 are KEGG genes, often of other species, which seem to stand in for this genome's matching genes.

reaction | equation | compartment | EC | gene rule | PMID
ATP:1,2-diacylglycerol 3-phosphotransferase | 1,2-Diacyl-sn-glycerol + ATP <-> 1,2-diacyl-sn-glycerol 3-phosphate + ADP + H+ | cytosol | 2.7.1.107 | bfb:VU15_04370 or poc:NCTC13071_01867 | -
Digalactosyl-diacylglycerol galactohydrolase | 2,3-Di-O-acyl-1-O-(6-O-alpha-D-galactosyl-beta-D-galactosyl)-D- glycerol + H2O <-> MGDG + alpha-D-Galactose | cytosol | 3.2.1.22 | pro:HMPREF0669_00808 or pfus:ADJ77_05440 or bth:BT_2851 | -
Monoacylglycerol Acylhydrolase | Glyceride + H2O <-> Carboxylic acid + H+ + Glycerol | cytosol | 3.1.1.23, 3.1.1.79 | thb:N186_08475 | -
ATP:glycerol 3-phosphotransferase | ATP + Glycerol <-> ADP + H+ + Glycerol-3-phosphate | cytosol | 2.7.1.30 | bvu:BVU_0357 | -

Genes: bvu:BVU_0357, bfb:VU15_04370, poc:NCTC13071_01867, pro:HMPREF0669_00808, pfus:ADJ77_05440, bth:BT_2851, thb:N186_08475